# Pyruvate metabolism - Saccharolobus solfataricus 98/2
KEGG pathway sol00620
Organism: Saccharolobus solfataricus 98/2 (Prokaryotes > Archaea > Thermoproteota > Saccharolobus)
Projected from a reference pathway through KEGG orthologs, so not all of it need apply to this organism.
Class: Metabolism > Carbohydrate metabolism

Pyruvate oxidation, pyruvate => acetyl-CoA (module M00307, complete in this genome):
1. Pyruvate + Thiamin diphosphate => 2-(alpha-Hydroxyethyl)thiamine diphosphate. Reaction R00014. No gene is listed for this step.
2. 2-(alpha-Hydroxyethyl)thiamine diphosphate + Enzyme N6-(lipoyl)lysine => [Dihydrolipoyllysine-residue acetyltransferase] S-acetyldihydrolipoyllysine + Thiamin diphosphate. Reaction R03270. No gene is listed for this step.
3. [Dihydrolipoyllysine-residue acetyltransferase] S-acetyldihydrolipoyllysine <=> Acetyl-CoA + Enzyme N6-(dihydrolipoyl)lysine. Acetyl-CoA + Enzyme N6-(dihydrolipoyl)lysine <=> CoA + [Dihydrolipoyllysine-residue acetyltransferase] S-acetyldihydrolipoyllysine (R02569, EC 2.3.1.12). Catalysed by pyruvate dehydrogenase E2 component (dihydrolipoyllysine-residue acetyltransferase): Ssol_2366.
- Alternative to steps 1-3: Pyruvate => Acetyl-CoA. Pyruvate + CoA + NAD+ <=> Acetyl-CoA + CO2 + NADH + H+ (R00209, EC 1.2.1.104). Catalysed by dihydrolipoyl dehydrogenase: Ssol_0370, Ssol_2095, Ssol_2362, Ssol_2394; pyruvate dehydrogenase E2 component (dihydrolipoyllysine-residue acetyltransferase): Ssol_2366. Alternatively: 2 Reduced ferredoxin + Acetyl-CoA + CO2 + 2 H+ <=> 2 Oxidized ferredoxin + Pyruvate + CoA (R01196, EC 1.2.7.1, 1.2.7.11). Catalysed by pyruvate ferredoxin oxidoreductase alpha subunit: Ssol_0569, Ssol_2858; pyruvate ferredoxin oxidoreductase beta subunit: Ssol_0568, Ssol_2170, Ssol_2859; pyruvate ferredoxin oxidoreductase delta subunit: Ssol_0570, Ssol_2172, Ssol_2857; pyruvate ferredoxin oxidoreductase gamma subunit: Ssol_0571, Ssol_2173; 2-oxoglutarate/2-oxoacid ferredoxin oxidoreductase subunit alpha: Ssol_0633; 2-oxoglutarate/2-oxoacid ferredoxin oxidoreductase subunit beta: Ssol_0634.
4. Enzyme N6-(dihydrolipoyl)lysine <=> Enzyme N6-(lipoyl)lysine. Enzyme N6-(dihydrolipoyl)lysine + NAD+ <=> Enzyme N6-(lipoyl)lysine + NADH + H+ (R07618, EC 1.8.1.4). Catalysed by dihydrolipoyl dehydrogenase: Ssol_0370, Ssol_2095, Ssol_2362, Ssol_2394.

CAM (Crassulacean acid metabolism), dark (module M00168, complete in this genome):
1. Phosphoenolpyruvate + CO2 => Oxaloacetate. Orthophosphate + Oxaloacetate <=> H2O + Phosphoenolpyruvate + CO2 (R00345, EC 4.1.1.31). Catalysed by phosphoenolpyruvate carboxylase: Ssol_0074.
2. Oxaloacetate <=> (S)-Malate. (S)-Malate + NAD+ <=> Oxaloacetate + NADH + H+ (R00342, EC 1.1.1.37). Catalysed by malate dehydrogenase: Ssol_0394.

Further reactions:
- Pyruvate <=> Phosphoenolpyruvate. ATP + Pyruvate + H2O <=> AMP + Phosphoenolpyruvate + Orthophosphate (R00199, EC 2.7.9.2). Catalysed by pyruvate, water dikinase: Ssol_1867.
- Phosphoenolpyruvate => Pyruvate. ATP + Pyruvate <=> ADP + Phosphoenolpyruvate (R00200, EC 2.7.1.40). Catalysed by pyruvate kinase: Ssol_1961.
- Acetyl phosphate => Acetate. Acetyl phosphate + H2O <=> Acetate + Orthophosphate (R00317, EC 3.6.1.7). Catalysed by acylphosphatase: Ssol_1869.
- Acetate <=> Acetyl-CoA. ATP + Acetate + CoA <=> ADP + Acetyl-CoA + Orthophosphate (R00229, EC 6.2.1.13). Catalysed by acetate---CoA ligase (ADP-forming): Ssol_2602.
- Acetate <=> Acetyl adenylate. ATP + Acetate <=> Diphosphate + Acetyl adenylate (R00316, EC 6.2.1.1). Catalysed by acetyl-CoA synthetase: Ssol_0035, Ssol_0665, Ssol_2702, Ssol_2779, Ssol_2788.
- Acetyl adenylate <=> Acetyl-CoA. Acetyl adenylate + CoA <=> AMP + Acetyl-CoA (R00236, EC 6.2.1.1). Catalysed by acetyl-CoA synthetase: Ssol_0035, Ssol_0665, Ssol_2702, Ssol_2779, Ssol_2788.
- Acetyl-CoA => Acetoacetyl-CoA. 2 Acetyl-CoA <=> CoA + Acetoacetyl-CoA (R00238, EC 2.3.1.16, 2.3.1.9). Catalysed by acetyl-CoA C-acetyltransferase: Ssol_0188, Ssol_0435, Ssol_0510, Ssol_0675, Ssol_1608, Ssol_2781, Ssol_2782.
- (S)-Malate <=> Pyruvate. (S)-Malate + NAD+ <=> Pyruvate + CO2 + NADH + H+ (R00214, EC 1.1.1.38). Catalysed by malate dehydrogenase (oxaloacetate-decarboxylating): Ssol_0671.
- Acetyl-CoA => alpha-Isopropylmalate. alpha-Isopropylmalate + CoA <=> Acetyl-CoA + 3-Methyl-2-oxobutanoic acid + H2O (R01213, EC 2.3.3.13). Catalysed by 2-isopropylmalate synthase: Ssol_0214, Ssol_1102, Ssol_1957.
- (R)-Lactate => Pyruvate. (R)-Lactate + 2 Ferricytochrome c <=> Pyruvate + 2 Ferrocytochrome c + 2 H+ (R00197, EC 1.1.2.4). Catalysed by D-lactate dehydrogenase (cytochrome): Ssol_0903.
- Phosphoenolpyruvate => Pyruvate. Nucleoside triphosphate + Pyruvate <=> NDP + Phosphoenolpyruvate (R02320, EC 2.7.1.40). Catalysed by pyruvate kinase: Ssol_1961.
- Oxaloacetate <=> Phosphoenolpyruvate. GTP + Oxaloacetate <=> GDP + Phosphoenolpyruvate + CO2 (R00431, EC 4.1.1.32). Catalysed by phosphoenolpyruvate carboxykinase (GTP): Ssol_0343.
- Oxaloacetate <=> Phosphoenolpyruvate. ITP + Oxaloacetate <=> IDP + Phosphoenolpyruvate + CO2 (R00726, EC 4.1.1.32). Catalysed by phosphoenolpyruvate carboxykinase (GTP): Ssol_0343.
- (S)-Malate <=> Fumarate. (S)-Malate <=> Fumarate + H2O (R01082, EC 4.2.1.2). Catalysed by fumarate hydratase, class II: Ssol_2053.
- Ethanol <=> Acetaldehyde. Ethanol + NAD+ <=> Acetaldehyde + NADH + H+ (R00754, EC 1.1.1.1). Catalysed by alcohol dehydrogenase, propanol-preferring: Ssol_0310, Ssol_0342.
- (R)-S-Lactoylglutathione => (R)-Lactate. (R)-S-Lactoylglutathione + H2O <=> Glutathione + (R)-Lactate (R01736, EC 3.1.2.6). Catalysed by hydroxyacylglutathione hydrolase: Ssol_0733.

Compounds on the reference map, across all species:
Pyruvate; Acetyl-CoA; Acetate; Oxaloacetate; Succinate; Formate; Thiamin diphosphate; Phosphoenolpyruvate; Malonyl-CoA; Acetaldehyde; Fumarate; (S)-Malate; (S)-Lactate; Acetyl phosphate; (R)-Lactate; Acetoacetyl-CoA; (S)-Lactaldehyde; Ethanol; Methylglyoxal; (R)-Lactaldehyde; (R)-2-Hydroxybutane-1,2,4-tricarboxylate; (R)-2-Ethylmalate; alpha-Isopropylmalate; Acetylenedicarboxylate; (R)-S-Lactoylglutathione; 2-Hydroxyethylenedicarboxylate; 2-(alpha-Hydroxyethyl)thiamine diphosphate; Acetyl adenylate; 2-Propylmalate; Enzyme N6-(lipoyl)lysine; Enzyme N6-(dihydrolipoyl)lysine; [Dihydrolipoyllysine-residue acetyltransferase] S-acetyldihydrolipoyllysine

Modules complete in this genome:
- CAM (Crassulacean acid metabolism), dark (M00168)
- Pyruvate oxidation, pyruvate => acetyl-CoA (M00307)

Related pathways:
- Glycolysis / Gluconeogenesis; Citrate cycle (TCA cycle); Fatty acid biosynthesis; Alanine, aspartate and glutamate metabolism; Glycine, serine and threonine metabolism; Valine, leucine and isoleucine biosynthesis; Lysine biosynthesis; Glyoxylate and dicarboxylate metabolism; Propanoate metabolism; Butanoate metabolism; Nicotinate and nicotinamide metabolism
